Lipopolysaccharide biosynthesis in Nitrosococcus halophilus (strain Nc4)
Subsystem of Path2Models BMID000000141133, a genome-scale metabolic model of Nitrosococcus halophilus (strain Nc4). It holds 19 reactions and 28 genes.
The model assigns no subsystems; reactions are grouped by the KEGG pathway of their KEGG reaction, so a group may be only a fragment of its pathway. Arrows are two-way because the pipeline did not curate directions.

reaction | equation | compartment | EC | gene rule | PMID
D-glycero-beta-D-manno-heptose-7-phosphate aldose-ketose-isomerase | sedoheptulose 7-phosphate(2-) ⇌ D-glycero-beta-D-manno-heptose 7-phosphate | intracellular | 5.3.1.28 | Nhal_0473 or Nhal_1320 or Nhal_1358 | -
ATP:D-glycero-beta-D-manno-heptose 7-phosphate 1-phosphotransferase | H(+) + D-glycero-beta-D-manno-heptose 1,7-bisphosphate + ADP ⇌ D-glycero-beta-D-manno-heptose 7-phosphate + ATP | intracellular | 2.7.1.167 | Nhal_1321 or Nhal_3502 | -
D-glycero-beta-D-manno-heptose 1,7-bisphosphate 7-phosphohydrolase | D-glycero-beta-D-manno-heptose 1,7-bisphosphate + H2O ⇌ D-glycero-beta-D-manno-heptose 1-phosphate + phosphate | intracellular | 3.1.3.82 | Nhal_0220 or MetaCyc_GHH2_224_MONOMER | -
ATP:D-glycero-beta-D-manno-heptose 1-phosphate adenylyltransferase | H(+) + D-glycero-beta-D-manno-heptose 1-phosphate + ATP ⇌ diphosphate(3-) + ADP-D-glycero-D-manno-heptose(2-) | intracellular | 2.7.7.70 | Nhal_1321 or Nhal_3502 or MetaCyc_GHH2_3550_MONOMER | -
ADP-D-glycero-D-manno-heptose 6-epimerase | ADP-D-glycero-D-manno-heptose(2-) ⇌ ADP-L-glycero-beta-D-manno-heptose | intracellular | 5.1.3.20 | Nhal_3503 or MetaCyc_GHH2_3551_MONOMER | -
CTP:3-deoxy-D-manno-octulosonate cytidylyltransferase | H(+) + diphosphate(3-) + CMP-3-deoxy-D-manno-octulosonate ⇌ CTP(3-) + 3-deoxy-D-manno-octulosonate | intracellular | 2.7.7.38 | Nhal_3414 or MetaCyc_GHH2_3461_MONOMER | -
3-Deoxy-D-manno-octulosonate-8-phosphate 8-phosphohydrolase | phosphate + 3-deoxy-D-manno-octulosonate ⇌ 8-phosphonato-3-deoxy-D-manno-oct-2-ulosonate(3-) + H2O | intracellular | 3.1.3.45 | Nhal_0338 or MetaCyc_GHH2_342_MONOMER | -
phosphoenolpyruvate:D-arabinose-5-phosphate C-(1-carboxyvinyl)transferase (phosphate-hydrolysing, 2-carboxy-2-oxoethyl-forming) | D-arabinose 5-phosphate + H2O + phosphoenolpyruvate ⇌ 8-phosphonato-3-deoxy-D-manno-oct-2-ulosonate(3-) + phosphate | intracellular | 2.5.1.55, 4.1.2.16 | Nhal_2678 or MetaCyc_GHH2_2715_MONOMER | -
UDP-3-O-[(3R)-3-hydroxymyristoyl]-N-acetylglucosamine amidohydrolase | H2O + UDP-3-O-[(3R)-3-hydroxytetradecanoyl]-N-acetyl-alpha-D-glucosamine ⇌ UDP-3-O-[(3R)-3-hydroxytetradecanoyl]-D-glucosamine(1-) + acetate | intracellular | 3.5.1.108 | Nhal_0497 or MetaCyc_GHH2_503_MONOMER | -
(3R)-3-hydroxymyristoyl-[acyl-carrier protein]:UDP-3-O-[(3R)-3-hydroxymyristoyl]-alpha-D-glucosamine N-acetyltransferase | UDP-2,3-bis(3-hydroxytetradecanoyl)-D-glucosamine(2-) + holo-[acyl-carrier protein] ⇌ (3R)-3-Hydroxytetradecanoyl-[acyl-carrier protein] + UDP-3-O-[(3R)-3-hydroxytetradecanoyl]-D-glucosamine(1-) | intracellular | 2.3.1.191 | Nhal_3519 | -
(R)-3-Hydroxytetradecanoly-[acyl-carrier-protein]:UDP-N-acetyl-glucosamine 3-O-(3-hydroxytetradecanoyl)transferase | UDP-3-O-[(3R)-3-hydroxytetradecanoyl]-N-acetyl-alpha-D-glucosamine + holo-[acyl-carrier protein] ⇌ (3R)-3-Hydroxytetradecanoyl-[acyl-carrier protein] + UDP-N-acetyl-alpha-D-glucosamine(2-) | intracellular | 2.3.1.129 | Nhal_1231 or Nhal_2463 | -
D-glycero-alpha-D-manno-heptose 1,7-bisphosphate 7-phosphohydrolase | H2O + D-glycero-alpha-D-manno-heptose 1,7-bisphosphate ⇌ D-glycero-alpha-D-manno-heptose 1-phosphate + phosphate | intracellular | 3.1.3.83 | Nhal_0220 | -
D-glycero-alpha-D-manno-heptose 7-phosphate aldose-ketose-isomerase | sedoheptulose 7-phosphate(2-) ⇌ D-glycero-alpha-D-manno-heptose 7-phosphate | intracellular | 5.3.1.28 | Nhal_0473 or Nhal_1320 or Nhal_1358 | -
R05146 | (KDO)2-(lauroyl)-lipid IVA + holo-[acyl-carrier protein] ⇌ a dodecanoyl-[acp] + (KDO)2-lipid IVA | intracellular | 2.3.1.- | - | -
CMP-3-deoxy-D-manno-oct-2-ulosonate:(KDO)-lipid IVA 3-deoxy-D-manno-oct-2-ulosonate transferase | H(+) + CMP + (KDO)2-lipid IVA ⇌ (KDO)-lipid IVA + CMP-3-deoxy-D-manno-octulosonate | intracellular | 2.4.99.13 | Nhal_3504 | -
CMP-3-deoxy-D-manno-oct-2-ulosonate:lipid IVA 3-deoxy-D-manno-oct-2-ulosonate transferase | H(+) + (KDO)-lipid IVA + CMP ⇌ lipid IVA(4-) + CMP-3-deoxy-D-manno-octulosonate | intracellular | 2.4.99.12 | Nhal_3504 | -
ATP:2,3,2',3'-tetrakis(3-hydroxytetradecanoyl)-D-glucosaminyl-beta-D-1,6-glucosaminyl-alpha-phosphate 4-O'-phosphotransferase | H(+) + lipid IVA(4-) + ADP ⇌ lipid A disaccharide + ATP | intracellular | 2.7.1.130 | Nhal_0526 or MetaCyc_GHH2_534_MONOMER | -
UDP-2,3-bis(3-hydroxytetradecanoyl)glucosamine:2,3-bis-(3-hydroxytetradecanoyl)-alpha-D-glucosaminyl-1-phosphate 2,3-bis(3-hydroxytetradecanoyl)-glucosaminyltransferase | H(+) + lipid A disaccharide + UDP ⇌ UDP-2,3-bis(3-hydroxytetradecanoyl)-D-glucosamine(2-) + lipid X(2-) | intracellular | 2.4.1.182 | Nhal_1230 or MetaCyc_GHH2_1254_MONOMER | -
UDP-2,3-bis[(3R)-3-hydroxymyristoyl]-alpha-D-glucosamine 2,3-bis[(3R)-3-hydroxymyristoyl]-beta-D-glucosaminyl 1-phosphate phosphohydrolase | 2 H(+) + lipid X(2-) + UMP(2-) ⇌ UDP-2,3-bis(3-hydroxytetradecanoyl)-D-glucosamine(2-) + H2O | intracellular | 3.6.1.54 | Nhal_0933 or MetaCyc_GHH2_944_MONOMER | -